AGORA2 Staphylococcus epidermidis NIHLM088, a genome-scale metabolic model of Staphylococcus epidermidis NIHLM088: subsystems with one or two reactions

Polycyclic aromatic hydrocarbon degradation
- 1-Hydroxy-2-naphthoate + 2 H+ + NADH + O2 => 1,2-Naphthalenediol + CO2 + H2O + NAD+ in the cytosol. Salicylate hydroxylase (EC 1.14.13.1), encoded by HMPREF9994_RS07925.
- H+ + NADH + O2 + Salicylic acid, o-Hydroxybenzoic acid => Catechol + CO2 + H2O + NAD+ in the cytosol. salicylate,NADH:oxygen oxidoreductase (1-hydroxylating, decarboxylating) (EC 1.14.13.1), encoded by HMPREF9994_RS07925.

Benzoate degradation
- 2-Hydroxymuconate <=> 4-Oxalocrotonate in the cytosol. 4-oxalocrotonate tautomerase (EC 5.3.2.6), encoded by HMPREF9994_RS11010.
- 2-Carboxy-2,5-dihydro-5-oxofuran-2-acetate + H+ => 5-Oxo-4,5-dihydrofuran-2-acetate + CO2 in the cytosol. 4-carboxymuconolactone decarboxylase (EC 4.1.1.44), encoded by trpC.

Zeatin biosynthesis
- ATP + Dimethylallyl diphosphate + H+ <=> Isopentenyladenosine-5-triphosphate + Diphosphate in the cytosol. 2-Isopentenyl-diphosphate:ATP delta2-isopentenyltransferase, encoded by WP_002457105.1 or HMPREF9994_RS00475.
- ADP + Dimethylallyl diphosphate + H+ <=> Isopnetenyladenosine-5-diphosphate + Diphosphate in the cytosol. 2-Isopentenyl-diphosphate:ADP delta2-isopentenyltransferase, encoded by HMPREF9994_RS00475 or WP_002457105.1.

Toluene degradation
- (Hydroxymethylphenyl)succinyl-CoA + NAD+ <=> Benzoylsuccinyl-CoA + H+ + NADH in the cytosol. (3S)-3-Hydroxyacyl-CoA:NAD+ oxidoreductase, encoded by WP_002494486.1 or HMPREF9994_RS05075 or HMPREF9994_RS06340.
- 4-Methylmuconolactone <=> 3-Methylmuconolactone in the cytosol. 4-Carboxymethyl-4-methylbut-2-en-1,4-olide methylmutase, encoded by WP_001831735.1.

Aminobenzoate degradation
- 4-nitrophenyl phosphate(2-) + H2O => H+ + phosphate + 4-Hydroxynitrobenzene, p-Nitrophenol in the cytosol. 4-Nitrophenyl phosphate phosphohydrolase (EC 3.1.3.1, 3.1.3.2, 3.1.3.41), encoded by HMPREF9994_RS03280 or EQW00_RS01715 or uptA.
- Benzamide + H2O => benzoate + Ammonium in the cytosol. Acylamide aminohydrolase (EC 3.5.1.4), encoded by HMPREF9994_RS03605.

Plant polysaccharide degradation
- Apigenin 7-O-beta-D-glucoside + UDP-apiose <=> Apigenin 7-O-[beta-D-apiosyl-(1->2)-beta-D-glucoside] + H+ + UDP in the cytosol. UDP-apiose:apigenin 7-O-beta-D-glucoside 2-O-beta-D-apiofuranosyltransferase, encoded by HMPREF9994_RS06735.
- H2O + Sucrose => D-Fructose + D-glucose in the cytosol. sucrose hydrolyzing enzyme (EC 3.2.1.26), encoded by EQW00_RS06725.

N-glycan degradation
- CMP-N-acetyl-beta-neuraminate(2-) + alpha-N-acetylneuraminosyl-(2->3)-beta-D-galactosyl-(1->4)-beta-D-glucosylceramide(1-) <=> CMP + GD3 + H+ in the cytosol. CMP-N-acetylneuraminate:alpha-N-acetylneuraminyl-2,3-beta-D-galactoside alpha-2,8-N-acetylneuraminyltransferase, encoded by HMPREF9994_RS07255.
- alpha-N-Acetylneuraminyl-2,3-beta-D-galactosyl-R + CMP-N-acetyl-beta-neuraminate(2-) <=> alpha-N-Acetylneuraminyl-2,8-alpha-N-acetylneuraminyl-2,3-beta-D- galactosyl-R + CMP + H+ in the cytosol. CMP-N-acetylneuraminate:alpha-N-acetylneuraminyl-2,3-beta-D-galactoside alpha-2,8-N-acetylneuraminyltransferase, encoded by HMPREF9994_RS07255.

Indole alkaloid biosynthesis
- 17-O-Acetylnorajmaline + NADP+ <=> 1,2-Dihydrovomilenine + 2 H+ + NADPH in the cytosol. 17-O-acetylnorajmaline:NADP+ oxidoreductase, encoded by EQW00_RS01815.

Atrazine degradation
- Biuret + H2O <=> Allophanate + Ammonium in the cytosol. biuret amidohydrolase, encoded by HMPREF9994_RS08625 or HMPREF9994_RS10615 or def.
- Biuret + H2O + H+ <=> CO2 + Ammonium + Urea in the cytosol. Biuret amidohydrolase, encoded by def or HMPREF9994_RS10615 or HMPREF9994_RS08625.

C5-branched dibasic acid metabolism
- (3S)-Citryl-CoA <=> Acetyl-CoA + H+ + Oxaloacetate in the cytosol. (3S)-citryl-CoA oxaloacetate-lyase (acetyl-CoA-forming), encoded by HMPREF9994_RS10730 or EQW00_RS10190.
- 2-Oxobutanoate + CO2 <=> H+ + Methyloxaloacetate in the cytosol. methyloxaloacetate carboxy-lyase (2-oxobutanoate-forming), encoded by HMPREF9994_RS10235 or mvaD.

Oxidative phosphorylation
- 4 H+ [cytosol] + 0.5 O2 [cytosol] + Ubiquinol-8 [cytosol] => H2O [cytosol] + 4 H+ [extracellular space] + Ubiquinone-8 [cytosol]. Cytochrome Cbb3 oxidase (Ubiquinol) (EC 1.10.3.10), encoded by 979200.3.169_12.peg or 979200.3.170_11.peg or 979200.3.171_9.peg or 979200.3.172_10.peg.
- H2O + Diphosphate => H+ + 2 phosphate in the cytosol. Inorganic Diphosphatase (EC 3.6.1.1), encoded by WP_002494627.1 or HMPREF9994_RS03845.

Steroid metabolism
- 25(S)-trihydroxycoprostanoyl-CoA + NAD+ <=> 3a,7a-Dihydroxy-5b-24-oxocholestanoyl-CoA + H+ + NADH in the cytosol. 3alpha,7alpha,24-trihydroxy-5beta-cholestanoyl-CoA oxidoreductase (NAD), encoded by HMPREF9994_RS06340 or HMPREF9994_RS05075 or WP_002494486.1.

tRNA Charging
- L-Glutamyl-tRNA(Glu) + H+ + NADPH => L-Glutamate 1-semialdehyde + NADP+ + tRNA (Glu) in the cytosol. glutamyl-tRNA reductase (EC 1.2.1.70), encoded by HMPREF9994_RS06615 or hemA.
- ATP + L-glutamate + tRNA (Glu) => AMP + L-Glutamyl-tRNA(Glu) + Diphosphate in the cytosol. Glutamyl-tRNA synthetase (EC 6.1.1.17), encoded by HMPREF9994_RS01205.

Geraniol degradation
- H2O + NAD+ + trans-Citral <=> Geranic acid + 2 H+ + NADH in the cytosol. geranial:NAD+ oxidoreductase, encoded by WP_002439689.1 or HMPREF9994_RS07830.
- 3-Hydroxy-5-methylhex-4-enoyl-CoA + NAD+ <=> 5-Methyl-3-oxo-4-hexenoyl-CoA + H+ + NADH in the cytosol. 3-hydroxy-5-methylhex-4-enoyl-CoA:NAD+ oxidoreductase, encoded by WP_002494486.1 or HMPREF9994_RS05075 or HMPREF9994_RS06340.

Arachidonic acid metabolism
- 5(S)-HPETE(1-) + 2 Reduced glutathione => 5(S)-HETE + Oxidized glutathione + H2O in the cytosol. Glutathione Peroxidase (EC 1.11.1.9), encoded by WP_001829502.1 or EQW00_RS01785.

Bile acid synthesis
- H+ + NADPH + O2 + (24S)-24-hydroxycholesterol => H2O + NADP+ + (24S)-7alpha,24-dihydroxycholesterol in the cytosol. 24-Hydroxycholesterol 7Alpha-Hydroxylase (EC 1.14.13.99), encoded by HMPREF9994_RS01050.
- NAD+ + 5beta-cholestane-3alpha,7alpha,26-triol <=> H+ + NADH + 3alpha,7alpha-dihydroxy-5beta-cholestan-26-al in the cytosol. Alcohol Dehydrogenase Bile Acid Biosynthesis, encoded by HMPREF9994_RS01285 or EQW00_RS02195 or HMPREF9994_RS10170.

Ubiquinone synthesis
- Protein C-Terminal S-Farnesyl-L-Cysteine + S-Adenosyl-L-methionine => Protein C-Terminal S-Farnesyl-L-Cysteine Methyl Ester + S-Adenosyl-L-homocysteine + H+ in the cytosol. S-Adenosyl-L-Methionine:Protein-C-Terminal-S-Farnesyl-L-Cysteine O-Methyltransferase (EC 2.1.1.100), encoded by EQW00_RS06195.

Biosynthesis of siderophore group nonribosomal peptides
- H2O + Isochorismate => 2,3-Dihydro-2,3-dihydroxybenzoate + Pyruvate in the cytosol. isochorismatase (EC 3.3.2.1), encoded by WP_002489459.1.

Lipopolysaccharide biosynthesis
- CTP + 3-Deoxy-D-manno-2-octulosonate => CMP-3-deoxy-D-manno-octulosonate + Diphosphate in the cytosol. 3-deoxy-manno-octulosonate cytidylyltransferase (EC 2.7.7.38), encoded by HMPREF9994_RS08840 or EQW00_RS07940.

Taurine and hypotaurine metabolism
- L-cysteate(1-) + H+ => CO2 + Taurine in the cytosol. 3-Sulfoalanine Carboxy-Lyase (EC 4.1.1.15, 4.1.1.29), encoded by HMPREF9994_RS00635.
- L-arginine + Taurine <=> Ornithine + Taurocyamine in the cytosol. L-arginine:taurine amidinotransferase, encoded by WP_002494781.1 or HMPREF9994_RS00275.

Histone phosphorylation
- Protein serine <=> [Protein]-D-serine in the cytosol. [Protein]-L-serine epimerase, encoded by racE or HMPREF9994_RS08400.
- ATP + Protein histidine => ADP + H+ + Protein N-pros-phosphohistidine in the cytosol. ATP:protein-L-histidine N(pi)-phosphotransferase, encoded by EQW00_RS05755 or HMPREF9994_RS02060.

Limonene and pinene degradation
- cis-2-Methyl-5-isopropylhexa-2,5-dienal + H2O + NAD+ <=> cis-2-Methyl-5-isopropylhexa-2,5-dienoic acid + 2 H+ + NADH in the cytosol. cis-2-Methyl-5-isopropylhexa-2,5-dienal dehydrogenase, encoded by WP_002439689.1 or HMPREF9994_RS07830.
- H2O + NAD+ + trans-2-Methyl-5-isopropylhexa-2,5-dienal <=> 2 H+ + NADH + trans-2-Methyl-5-isopropylhexa-2,5-dienoic acid in the cytosol. trans-2-Methyl-5-isopropylhexa-2,5-dienal dehydrogenase, encoded by WP_002439689.1 or HMPREF9994_RS07830.

Primary amine metabolism
- H2O + N-Methyl-2-oxoglutaramate <=> 2-Oxoglutarate + methylammonium in the cytosol. N-Methyl-2-oxoglutaramate methylamidohydrolase, encoded by EQW00_RS04045.

Nitrogen metabolism
- NADH + 2 Nitric oxide + 2 O2 => H+ + NAD+ + 2 Nitrate in the cytosol. nitric oxide dioxygenase (EC 1.14.12.17), encoded by 979200.3.299_88.peg.
- NADPH + 2 Nitric oxide + 2 O2 => H+ + NADP+ + 2 Nitrate in the cytosol. nitric oxide dioxygenase (EC 1.14.12.17), encoded by 979200.3.299_88.peg.

Cyanoamino acid metabolism
- (Z)-Phenylacetaldehyde oxime <=> Benzyl cyanide + H2O in the cytosol. (Z)-phenylacetaldehyde-oxime hydro-lyase, encoded by EQW00_RS07270 or alr or HMPREF9994_RS02480 or EQW00_RS03815.

Lipoate metabolism
- ATP + Lipoate <=> lipoyl-AMP(1-) + Diphosphate in the cytosol. RE1944 (EC 2.3.1.65), encoded by HMPREF9994_RS09695.

Isoquinoline alkaloid biosynthesis
- S-Adenosyl-L-methionine + Phospholipid olefinic fatty acid <=> S-Adenosyl-L-homocysteine + H+ + Phospholipid methylene fatty acid in the cytosol. S-Adenosyl-L-methionine:unsaturated-phospholipid methyltransferase, encoded by EQW00_RS06880 or HMPREF9994_RS07450.

Others
- ATP + Dephospho-CoA + H+ <=> Adenine + 2-(5-triphosphoribosyl)-3-dephospho-CoA in the cytosol. triphosphoribosyl-dephospho-CoA synthase, encoded by HMPREF9994_RS02320 or upp or HMPREF9994_RS08550.
- H2O + Peptide-L-methionine + Oxidized thioredoxin <=> Peptide-L-methionine (R)-S-oxide + Reduced thioredoxin in the cytosol. Peptide-methionine thioredoxin-disulfide S-oxidoreductase, encoded by HMPREF9994_RS07635.